MEint1363 (joshamilton/Hamilton_acI_2017): Glycine, serine and threonine metabolism
Organism: an organism or community that the file does not name
14 reactions and 18 genes.
The model file names no subsystems; reactions are grouped by the subsystem or pathway that their identifiers have in BiGG, VMH, KEGG or MetaCyc, so a group may be only a fragment of its pathway.

reaction | equation | compartment | EC | gene rule | PMID
rxn01302_c: L-Homoserine:NADP+ oxidoreductase | L-Homoserine <=> L-Aspartate4-semialdehyde | cytosol | 1.1.1.3 | MEint1363_CDS_1860 or MEint1363_CDS_1089 | -
rxn01301_c: L-Homoserine:NAD+ oxidoreductase | L-Homoserine <=> L-Aspartate4-semialdehyde | cytosol | 1.1.1.3 | MEint1363_CDS_1860 or MEint1363_CDS_1089 | -
rxn01101_c: 3-Phospho-D-glycerate:NAD+ 2-oxidoreductase | 3-Phosphoglycerate <=> 3-Phosphonooxypyruvate | cytosol | 1.1.1.95 | MEint1363_CDS_1176 or MEint1363_CDS_1516 | -
rxn02914_c: 3-Phosphoserine:2-oxoglutarate aminotransferase | phosphoserine <=> 3-Phosphonooxypyruvate | cytosol | 2.6.1.52 | MEint1363_CDS_1548 | -
rxn01300_c: ATP:L-homoserine O-phosphotransferase | L-Homoserine <=> O-Phospho-L-homoserine | cytosol | 2.7.1.39 | MEint1363_CDS_1087 or MEint1363_CDS_1862 | -
rxn01069_c: O-Phospho-L-homoserine phospho-lyase (adding water) | O-Phospho-L-homoserine => L-Threonine | cytosol | 4.2.3.1, 4.2.99.2 | MEint1363_CDS_1088 or MEint1363_CDS_1861 | -
rxn00541_c: L-Threonine acetaldehyde-lyase | L-Threonine <=> Glycine + Acetaldehyde | cytosol | 4.1.2.5 | MEint1363_CDS_1590 | -
rxn00692_c: 5,10-Methylenetetrahydrofolate:glycine hydroxymethyltransferase | Glycine <=> L-Serine | cytosol | 2.1.2.1 | MEint1363_CDS_1081 or MEint1363_CDS_1868 | -
rxn01964_c: L-Serine hydro-lyase (adding indoleglycerol-phosphate) | L-Serine + Indoleglycerol phosphate => L-Tryptophan + Glyceraldehyde3-phosphate | cytosol | 4.2.1.20 | MEint1363_CDS_1561 and MEint1363_CDS_1562 | -
rxn06600_c: S-aminomethyldihydrolipoylprotein:(6S)-tetrahydrofolate | S-Aminomethyldihydrolipoylprotein => Dihydrolipolprotein | cytosol | 2.1.2.10 | unknown gene and MEint1363_CDS_1382 | -
rxn00420_c: L-O-Phosphoserine phosphohydrolase | phosphoserine => L-Serine | cytosol | 3.1.3.3 | MEint1363_CDS_1042 | -
rxn10770_c: choline dehydrogenase | Choline <=> Betaine aldehyde | cytosol | 1.1.1.1 | MEint1363_CDS_1202 | -
rxn01867_c: p-cumic alcohol:NAD+ oxidoreductase | Betaine aldehyde => BET | cytosol | 1.2.1.8 | MEint1363_CDS_1198 | -
rxn01868_c: p-Cumic alcohol:NADP+ oxidoreductase | Betaine aldehyde => BET | cytosol | 1.2.1.8 | MEint1363_CDS_1198 | -